One subsystem of RBA model of The Consensus Genome-Scale Metabolic Model of Yeast (SchubertP/DeleteriousGenes), a genome-scale metabolic model of Saccharomyces cerevisiae S288C: 32 reactions and 19 genes.

- 4-aminobutanal + H2O + NAD → gamma-aminobutyrate + 2 H+ + NADH + fwd efficiency ABUTD_enzyme in the cytoplasm. 4-aminobutanal:NAD+ 1-oxidoreductase; 4-aminobutyraldehyde:NAD+ oxidoreductase (EC 1.2.1.3), encoded by HFD1.
- 4-aminobutanal + H2O + NADP(+) + rev efficiency 4ABUTD_enzyme ⇌ gamma-aminobutyrate + 2 H+ + NADPH + fwd efficiency 4ABUTD_enzyme in the cytoplasm. 4-Aminobutyraldehyde:NAD+ oxidoreductase (EC 1.2.1.3), encoded by HFD1.
- 4-aminobutanal [mitochondrion] + H2O [mitochondrion] + NAD [mitochondrion] → gamma-aminobutyrate [mitochondrion] + 2 H+ [mitochondrion] + NADH [mitochondrion] + fwd efficiency ABUTDm_enzyme [cytoplasm]. Aminobutyraldehyde dehydrogenase (EC 1.2.1.5), encoded by ALD4.
- H+ + S-adenosyl-L-methionine → CO2 + S-adenosylmethioninamine + fwd efficiency ADMDC_enzyme in the cytoplasm. adenosylmethionine decarboxylase (EC 4.1.1.50), encoded by SPE2. PMID 3087344.
- putrescine + S-adenosylmethioninamine → 5'-S-methyl-5'-thioadenosine + H+ + spermidine + fwd efficiency SPMS_enzyme in the cytoplasm. spermidine synthase (EC 2.5.1.16), encoded by SPE3.
- L-lysine + spermidine → deoxyhypusine + trimethylenediamine + fwd efficiency DHS_enzyme in the cytoplasm. deoxyhypusine synthase, cytosolic/mitochondrial (EC 2.5.1.46), encoded by DYS1.
- acetyl-CoA + spermidine → CoA + H+ + N(1)-acetylspermidine in the cytoplasm. spermidine acetyltransferase (EC 2.3.1.57), no gene assigned.
- H2O + N(1)-acetylspermidine + oxygen → 3-aminopropanal + hydrogen peroxide + N-acetylputrescine + fwd efficiency POLYAO_enzyme in the cytoplasm. polyamine oxidase (EC 1.5.3.17), encoded by FMS1. PMID 12670477.
- S-adenosylmethioninamine + spermidine → 5'-S-methyl-5'-thioadenosine + H+ + spermine + fwd efficiency SPRMS_enzyme in the cytoplasm. spermine synthase (EC 2.5.1.22), encoded by SPE4.
- acetyl-CoA + spermine → CoA + H+ + N(1)-acetylspermine + fwd efficiency DIAT_enzyme in the cytoplasm. diamine transaminase (EC 2.3.1.57), encoded by PAA1.
- H2O + N(1)-acetylspermine + oxygen → 3-aminopropanal + hydrogen peroxide + N(1)-acetylspermidine + fwd efficiency POLYAO2_enzyme in the cytoplasm. poylamine oxidase (EC 1.5.3.17), encoded by FMS1. PMID 12670477.
- H2O + oxygen + spermine → 3-aminopropanal + hydrogen peroxide + spermidine + fwd efficiency POLYAO3_enzyme in the cytoplasm. poylamine oxidase (EC 1.5.3.17), encoded by FMS1. PMID 12670477.
- ADP + H+ + N(omega)-phospho-L-arginine ⇌ ATP + L-arginine in the cytoplasm. ATP:L-arginine Nomega-phosphotransferase (EC 2.7.3.3), no gene assigned.
- 2-oxoglutarate + erythro-4-hydroxy-L-glutamic acid → 4-hydroxy-2-oxoglutarate + L-glutamate + fwd efficiency EHGLAT_enzyme in the cytoplasm. L-erythro-4-hydroxyglutamate:2-oxoglutarate aminotransferase (EC 2.6.1.1), encoded by AAT2.
- ATP + L-glutamate → ADP + L-gamma-glutamyl phosphate + fwd efficiency GLU5K_enzyme in the cytoplasm. glutamate 5-kinase (EC 2.7.2.11), encoded by PRO1.
- H+ + L-gamma-glutamyl phosphate + NADPH → L-glutamic 5-semialdehyde + NADP(+) + phosphate + fwd efficiency G5SD_enzyme in the cytoplasm. glutamate-5-semialdehyde dehydrogenase (EC 1.2.1.41), encoded by PRO2.
- L-glutamic 5-semialdehyde ⇌ 1-pyrroline-5-carboxylate + H+ + H2O in the cytoplasm. L-glutamate 5-semialdehyde dehydratase, no gene assigned.
- 1-pyrroline-5-carboxylate + 2 H+ + NADPH → L-proline + NADP(+) + fwd efficiency P5CR_enzyme in the cytoplasm. pyrroline-5-carboxylate reductase (EC 1.5.1.2), encoded by PRO3.
- 2-oxoglutarate [peroxisome] + erythro-4-hydroxy-L-glutamic acid [peroxisome] → 4-hydroxy-2-oxoglutarate [peroxisome] + L-glutamate [peroxisome] + fwd efficiency EHGLATp_enzyme [cytoplasm]. L-erythro-4-hydroxyglutamate:2-oxoglutarate aminotransferase (EC 2.6.1.1), encoded by AAT2.
- H2O + NAD + N4-Acetylaminobutanal + rev efficiency NABTNO_enzyme ⇌ 2 H+ + NADH + 4-Acetamidobutanoate + fwd efficiency NABTNO_enzyme in the cytoplasm. N4-Acetylaminobutanal:NAD+ oxidoreductase (EC 1.2.1.3), encoded by HFD1.
- H+ + ornithine → CO2 + putrescine + fwd efficiency ORNDC_enzyme in the cytoplasm. ornithine decarboxylase (EC 4.1.1.17), encoded by SPE1.
- 2-oxoglutarate + ornithine → L-glutamate + L-glutamic 5-semialdehyde + fwd efficiency ORNTA_enzyme in the cytoplasm. ornithine transaminase (EC 2.6.1.13), encoded by CAR2.
- 1-pyrroline-3-hydroxy-5-carboxylic acid [mitochondrion] + 2 H2O [mitochondrion] + NAD [mitochondrion] + rev efficiency PHCDm_enzyme [cytoplasm] ⇌ erythro-4-hydroxy-L-glutamic acid [mitochondrion] + H+ [mitochondrion] + NADH [mitochondrion] + fwd efficiency PHCDm_enzyme [cytoplasm]. L-1-pyrroline-3-hydroxy-5-carboxylate dehydrogenase (EC 1.2.1.88), encoded by PUT2.
- H2O [mitochondrion] + L-4-hydroxyglutamic semialdehyde [mitochondrion] + NAD [mitochondrion] + rev efficiency 4HGLSDm_enzyme [cytoplasm] ⇌ erythro-4-hydroxy-L-glutamic acid [mitochondrion] + 2 H+ [mitochondrion] + NADH [mitochondrion] + fwd efficiency 4HGLSDm_enzyme [cytoplasm]. L-4-hydroxyglutamate semialdehyde dehydrogenase (EC 1.2.1.88), encoded by PUT2.
- 2-oxoglutarate [mitochondrion] + erythro-4-hydroxy-L-glutamic acid [mitochondrion] → 4-hydroxy-2-oxoglutarate [mitochondrion] + L-glutamate [mitochondrion] + fwd efficiency EHGLATm_enzyme [cytoplasm]. L-erythro-4-hydroxyglutamate:2-oxoglutarate aminotransferase (EC 2.6.1.1), encoded by AAT1.
- 1-pyrroline-3-hydroxy-5-carboxylic acid + H+ + H2O → L-4-hydroxyglutamic semialdehyde in the mitochondrion. L-1-pyrroline-3-hydroxy-5-carboxylate spontaneous conversion to L-4-hydroxyglutamate semialdehyde, no gene assigned.
- FAD [mitochondrion] + L-proline [mitochondrion] → 1-pyrroline-5-carboxylate [mitochondrion] + FADH2 [mitochondrion] + H+ [mitochondrion] + fwd efficiency r_0940_enzyme [cytoplasm]. proline oxidase (NAD) (EC 1.5.5.2), encoded by PUT1.
- N-phosphocreatine → phosphate + creatinine in the cytoplasm. R07420, no gene assigned.
- 4-guanidinobutanamide + H2O → 4-guanidinobutanoic acid + ammonium + fwd efficiency AMID_iso1_enzyme in the cytoplasm. amidase (iso1) (EC 6.3.5.7), encoded by AMD2.
- 4-guanidinobutanamide + H2O → 4-guanidinobutanoic acid + ammonium + fwd efficiency AMID_iso2_enzyme in the cytoplasm. amidase (iso2) (EC 6.3.5.7), encoded by NTA1.
- 1-pyrroline-3-hydroxy-5-carboxylic acid + 2 H+ + NADPH → NADP(+) + trans-4-hydroxy-L-proline + fwd efficiency r_0687_enzyme in the cytoplasm. L-hydroxyproline reductase (NADP) (EC 1.5.1.2), encoded by PRO3.
- NAD + trans-4-hydroxy-L-proline + rev efficiency r_4760_enzyme ⇌ 1-pyrroline-3-hydroxy-5-carboxylic acid + 2 H+ + NADH + fwd efficiency r_4760_enzyme in the cytoplasm. trans-4-hydroxy-L-proline dehydrogenase (EC 1.5.1.2), encoded by PRO3.

Genes: HFD1, PUT2, ALD4, SPE2, DYS1, PAA1, AAT2, AAT1, PRO2, PRO1, SPE1, CAR2, PRO3, FMS1, SPE3, SPE4, PUT1, AMD2, NTA1

Subsystem: Arginine and proline metabolism